AGORA 1.03 Leminorella grimontii ATCC 33999 = DSM 5078: Ubiquinone and other terpenoid-quinone biosynthesis
Organism: Leminorella grimontii ATCC 33999 = DSM 5078
22 reactions and 19 genes.

- 2-Octaprenyl-3-methyl-6-methoxy-1,4-benzoquinone + NADPH + O2 -> H2O + NADP+ + 2-Octaprenyl-3-methyl-5-hydroxy-6-methoxy-1,4-benzoquinone in the cytosol. oxidoreductase, encoded by g.206563.CDS.3480 or g.206563.CDS.476.
- 2-Demethylmenaquinone 8 + S-Adenosyl-L-methionine <-> S-Adenosyl-L-homocysteine + H+ + Menaquinone 8 in the cytosol. S-adenosylmethione:2-demthylmenaquinone methyltransferase (menaquinone 8), encoded by g.206563.CDS.657 or g.206563.CDS.1325.
- S-Adenosyl-L-methionine + Demethylphylloquinone <-> S-Adenosyl-L-homocysteine + H+ + phylloquinone in the cytosol. 2-heptaprenyl-1,4-naphthoquinone methyltransferase (EC 2.1.1.163), encoded by (g.206563.CDS.1325 or g.206563.CDS.657) or g.206563.CDS.657.
- chorismate -> 4-hydroxybenzoate + pyruvate in the cytosol. Chorismate pyruvate lyase (EC 4.1.3.40), encoded by g.206563.CDS.3569.
- 4-hydroxybenzoate + all-trans-Octaprenyl diphosphate -> 3-Octaprenyl-4-hydroxybenzoate + Diphosphate in the cytosol. Hydroxybenzoate octaprenyltransferase (EC 2.5.1.39), encoded by g.206563.CDS.3243.
- 3-Octaprenyl-4-hydroxybenzoate + H+ -> 2-Octaprenylphenol + CO2 in the cytosol. Octaprenyl-hydroxybenzoate decarboxylase (EC 4.1.1.98), encoded by g.206563.CDS.779 or (g.206563.CDS.1144 or g.206563.CDS.963).
- 2-Octaprenylphenol + H+ + NADPH + O2 -> 2-Octaprenyl-6-hydroxyphenol + H2O + NADP+ in the cytosol. R04987, encoded by g.206563.CDS.537 or g.206563.CDS.1321.
- 2-Octaprenyl-6-hydroxyphenol + S-Adenosyl-L-methionine -> 2-Octaprenyl-6-methoxyphenol + S-Adenosyl-L-homocysteine + H+ in the cytosol. 2-octaprenyl-6-hydroxyphenol methylase (EC 2.1.1.222), encoded by unknown gene.
- 2-Octaprenyl-6-methoxyphenol + O2 -> 2-Octaprenyl-6-methoxy-1,4-benzoquinone + H2O in the cytosol. 2-octaprenyl-6-methoxyphenol hydroxylase, encoded by g.206563.CDS.3353.
- 2-Octaprenyl-6-methoxyphenol + 2 ATP + 3 H2O + NAD+ -> 2-Octaprenyl-6-methoxy-1,4-benzoquinol + 2 ADP + 3 H+ + NADH + 2 phosphate in the cytosol. 2-octaprenyl-6-methoxyphenol hydroxylase (anaerobic), no gene assigned.
- 2-Octaprenyl-6-methoxy-1,4-benzoquinol + S-Adenosyl-L-methionine -> 2-Octaprenyl-3-methyl-6-methoxy- 1,4-benzoquinol + S-Adenosyl-L-homocysteine + H+ in the cytosol. 2-Octaprenyl-6-methoxy-benzoquinol methylase (EC 2.1.1.201), no gene assigned.
- 2-Octaprenyl-3-methyl-6-methoxy- 1,4-benzoquinol + 2 ATP + 3 H2O + NAD+ -> 2-Octaprenyl-3-methyl-5-hydroxy-6-methoxy-1,4-benzoquinol + 2 ADP + 3 H+ + NADH + 2 phosphate in the cytosol. 2-Octaprenyl-3-methyl-6-methoxy-1,4-benzoquinol hydroxylase (anaerobic), no gene assigned.
- 2-Octaprenyl-3-methyl-5-hydroxy-6-methoxy-1,4-benzoquinol + S-Adenosyl-L-methionine -> S-Adenosyl-L-homocysteine + H+ + Ubiquinol-8 in the cytosol. 3-Dimethylubiquinonol 3-methyltransferase (EC 2.1.1.64), no gene assigned.
- 2-Octaprenylphenol + 2 ATP + 3 H2O + NAD+ -> 2-Octaprenyl-6-hydroxyphenol + 2 ADP + 3 H+ + NADH + 2 phosphate in the cytosol. 2-Octaprenylphenol hydroxylase (anaerobic), no gene assigned.
- chorismate <-> Isochorismate in the cytosol. isochorismate synthase (EC 5.4.4.2), encoded by g.206563.CDS.1578.
- 2-Oxoglutarate + H+ + Isochorismate -> 2-Succinyl-5-enolpyruvyl-6-hydroxy-3-cyclohexene-1-carboxylate + CO2 in the cytosol. 2-succinyl-5-enolpyruvyl-6-hydroxy-3-cyclohexene-1-carboxylic-acid synthase, encoded by g.206563.CDS.1309.
- 2-Succinyl-5-enolpyruvyl-6-hydroxy-3-cyclohexene-1-carboxylate -> 2-Succinyl-6-hydroxy-2,4-cyclohexadiene-1-carboxylate + pyruvate in the cytosol. 2-succinyl-6-hydroxy-2,4-cyclohexadiene-1-carboxylate synthase (EC 4.2.99.20), encoded by g.206563.CDS.1174.
- 2-Succinyl-6-hydroxy-2,4-cyclohexadiene-1-carboxylate -> H2O + o-Succinylbenzoate in the cytosol. O-succinylbenzoate-CoA synthase (EC 4.2.1.113), encoded by g.206563.CDS.1188.
- ATP + CoA + o-Succinylbenzoate -> AMP + Diphosphate + O-Succinylbenzoyl-CoA in the cytosol. o-succinylbenzoate-CoA ligase (EC 6.2.1.26), encoded by g.206563.CDS.1089.
- O-Succinylbenzoyl-CoA -> CoA + 1,4-Dihydroxy-2-naphthoate in the cytosol. naphthoate synthase (EC 4.1.3.36), encoded by g.206563.CDS.1923.
- 1,4-Dihydroxy-2-naphthoate + Phytyl diphosphate <-> CO2 + Demethylphylloquinone + H+ + Diphosphate in the cytosol. 1,4-dihydroxy-2-naphthoate octaprenyltransferase (EC 2.5.1.74), encoded by g.206563.CDS.1787.
- 1,4-Dihydroxy-2-naphthoate + H+ + all-trans-Octaprenyl diphosphate -> 2-Demethylmenaquinol 8 + CO2 + Diphosphate in the cytosol. 1,4-dihydroxy-2-naphthoate octaprenyltransferase (EC 2.5.1.74), encoded by g.206563.CDS.1787.

Genes: g.206563.CDS.3480, g.206563.CDS.476, g.206563.CDS.3353, g.206563.CDS.657, g.206563.CDS.1325, g.206563.CDS.3569, g.206563.CDS.1787, g.206563.CDS.3243, g.206563.CDS.1578, g.206563.CDS.537, g.206563.CDS.1321, g.206563.CDS.1923, g.206563.CDS.779, g.206563.CDS.1144, g.206563.CDS.963, g.206563.CDS.1309, g.206563.CDS.1174, g.206563.CDS.1089, g.206563.CDS.1188